One subsystem of AGORA2 Escherichia coli KTE105, a genome-scale metabolic model of Escherichia coli KTE105, version 2.01: 23 reactions and 21 genes.

- S-Adenosyl-L-methionine + zymosterol <=> S-Adenosyl-L-homocysteine + Fecosterol + H+ in the cytosol. S-Adenosyl-L-methionine:zymosterol C-methyltransferase, encoded by WP_000816232.1 or WI7_RS08780.
- S-Adenosyl-L-methionine + Cycloartenol <=> 24-Methylenecycloartanol + S-Adenosyl-L-homocysteine + H+ in the cytosol. S-Adenosyl-L-methionine: Cycloartenol Methyltransferase, encoded by WI7_RS08780 or WP_000816232.1.
- Protein N6,N6-dimethyl-L-lysine + S-Adenosyl-L-methionine <=> Protein N6,N6,N6-trimethyl-L-lysine + S-Adenosyl-L-homocysteine in the cytosol. S-Adenosyl-L-methionine:cytochrome-c-L-lysine N6-methyltransferase, encoded by WI7_RS11565.
- S-Adenosyl-L-methionine + Calmodulin L-lysine <=> S-Adenosyl-L-homocysteine + Calmodulin N6-methyl-L-lysine + H+ in the cytosol. S-Adenosyl-L-methionine:calmodulin-L-lysine N6-methyltransferase, encoded by WI7_RS11565.
- 16-Methoxy-2,3-dihydro-3-hydroxytabersonine + S-Adenosyl-L-methionine <=> S-Adenosyl-L-homocysteine + Deacetoxyvindoline + H+ in the cytosol. S-adenosyl-L-methionine:16-methoxy-2,3-dihydro-3-hydroxytabersonine N-methyltransferase, encoded by WI7_RS22105 or WP_000805471.1.
- S-Adenosyl-L-methionine + Apigenin <=> Acacetin + S-Adenosyl-L-homocysteine + H+ in the cytosol. S-Adenosyl-L-methionine:5,7,4-trihydroxyflavone 4-O-methyltransferase, encoded by WI7_RS14810 or WP_000098886.1.
- Caffeoyl-CoA + Pelargonidin 3,5-di-beta-D-glucoside <=> CoA + H+ + Pelargonidin 3-glucoside 5-caffeoylglucoside in the cytosol. hydroxycinnamoyl-CoA:anthocyanidin 3,5-diglucoside 5-O-glucoside-6-O-hydroxycinnamoyltransferase, encoded by WI7_RS03870.
- Caffeoyl-CoA + Delphinidin 3,5-diglucoside <=> CoA + Delphinidin 3-glucoside 5-caffoyl-glucoside + H+ in the cytosol. hydroxycinnamoyl-CoA:anthocyanidin 3,5-diglucoside 5-O-glucoside-6-O-hydroxycinnamoyltransferase, encoded by WI7_RS03870.
- 4-coumaroyl-CoA(4-) + Pelargonidin 3,5-di-beta-D-glucoside <=> Pelargonidin 3-O-beta-D-glucoside 5-O-(6-coumaroyl-beta-D-glucoside) + CoA in the cytosol. hydroxycinnamoyl-CoA:anthocyanidin 3,5-diglucoside 5-O-glucoside-6-O-hydroxycinnamoyltransferase, encoded by WI7_RS03870.
- 4-coumaroyl-CoA(4-) + Delphinidin 3,5-diglucoside <=> Delphinidin 3-O-beta-D-glucoside 5-O-(6-coumaroyl-beta-D-glucoside) + CoA in the cytosol. hydroxycinnamoyl-CoA:anthocyanidin 3,5-diglucoside 5-O-glucoside-6-O-hydroxycinnamoyltransferase, encoded by WI7_RS03870.
- Caffeoyl-CoA + Cyanin <=> Cyanidin 3-glucoside 5-caffeoylglucoside + CoA + H+ in the cytosol. hydroxycinnamoyl-CoA:anthocyanidin 3,5-diglucoside 5-O-glucoside-6-O-hydroxycinnamoyltransferase, encoded by WI7_RS03870.
- 4-coumaroyl-CoA(4-) + Cyanin <=> Cyanidin 3-O-beta-D-glucoside 5-O-(6-coumaroyl-beta-D-glucoside) + CoA in the cytosol. hydroxycinnamoyl-CoA:anthocyanidin 3,5-diglucoside 5-O-glucoside-6-O-hydroxycinnamoyltransferase, encoded by WI7_RS03870.
- Kievitone hydrate <=> H2O + Kievitone in the cytosol. Kievitone-hydrate hydro-lyase, encoded by WI7_RS16560.
- 4-Methylumbelliferyl acetate + H2O <=> Acetate + H+ + Hymecromone in the cytosol. 4-Methylumbelliferyl-acetate acylhydrolase, encoded by WP_000801694.1 or WI7_RS20530.
- anthranilate + Malonyl-CoA <=> CoA + N-Malonylanthranilate in the cytosol. Malonyl-CoA:anthranilate N-malonyltransferase, encoded by WI7_RS21960 or WP_001186656.1.
- NAD+ + (R)-Mandelate <=> Benzoylformate + H+ + NADH in the cytosol. (R)-mandelate:NAD+ 2-oxidoreductase, encoded by WI7_RS05660 or WP_000799946.1 or WP_001289182.1.
- O2 + Quercetin <=> 2-Protocatechoylphloroglucinolcarboxylate + carbon monoxide in the cytosol. quercetin:oxygen 2,3-oxidoreductase (decyclizing), encoded by WP_000639821.1.
- H2O + NAD+ + (R)-(+)-Citronellal <=> Citronellate + 2 H+ + NADH in the cytosol. (R)-(+)-Citronellal:NAD+ Oxidoreductase, encoded by WP_000799946.1 or WP_001289182.1 or WI7_RS05660.
- H2O + NAD+ + (S)-3,7-Dimethyloct-6-enal <=> Citronellate + 2 H+ + NADH in the cytosol. (S)-(-)-Citronellal:NAD+ Oxidoreductase, encoded by WI7_RS05660 or WP_001289182.1 or WP_000799946.1.
- NADP+ + Thiomorpholine 3-carboxylate <=> 3,4-Dehydrothiomorpholine-3-carboxylate + H+ + NADPH in the cytosol. thiomorpholine-3-carboxylate:NADP+ 5,6-oxidoreductase, encoded by WP_001028095.1 or WI7_RS18185.
- NAD+ + Thiomorpholine 3-carboxylate <=> 3,4-Dehydrothiomorpholine-3-carboxylate + H+ + NADH in the cytosol. thiomorpholine-3-carboxylate:NAD+ 5,6-oxidoreductase, encoded by WI7_RS18185 or WP_001028095.1.
- Violaxanthin <=> Neoxanthin in the cytosol. violaxanthin-neoxanthin isomerase (epoxide-opening), encoded by WI7_RS19135 or WI7_RS22790.
- 9-cis-Neoxanthin <=> 9-cis-Violaxanthin in the cytosol. violaxanthin-neoxanthin isomerase (epoxide-opening), encoded by WI7_RS22790 or WI7_RS19135.

Subsystem: Flavonoid, isoflavonoid, and polyphenol metabolism